P. pastoris model iMT1026 v3 (Ampholyt/ppa-yli-comparison): Fatty Acid Degradation
Organism: Komagataella phaffii GS115
68 reactions and 13 genes.

reaction | equation | compartment | EC | gene rule | PMID
DESAT18_2: Octadecenoyl-CoA desaturase (n-C18:1CoA -> n-C18:2CoA) | H+ + Oxygen + NADPH + Octadecenoyl-CoA → 2 H2O + NADP + Octadecynoyl-CoA | cytosol | 1.14.19.1 | PAS_chr2-1_0072 | -
DESAT182: Octadecadienoyl-CoA desaturase (n-C18:2CoA -> n-C18:3CoA) | H+ + Oxygen + NADPH + Octadecynoyl-CoA → 2 H2O + NADP + (9Z,12Z,15Z)-Octadecatrienoyl-CoA | cytosol | - | PAS_chr2-1_0072 | -
FAO182p_even_even: Fatty acid oxidation | 8 Oxygen + 8 H2O + 8 CoA + 8 NAD+ + Octadecynoyl-CoA + 2 NADPH → 8 H2O2 + 9 Acetyl-CoA + 6 H+ + 8 NADH + 2 NADP | peroxisome | - | PAS_chr1-4_0538 or PAS_chr1-4_0663 or PAS_chr3_0975 or PAS_chr2-2_0267 or PAS_chr2-1_0776 | -
CSNATp: carnitine O-acetyltransferase, reverse direction, peroxisomal | Acetyl-CoA + Carnitine ⇌ CoA + O-Acetylcarnitine | peroxisome | 2.3.1.7 | PAS_chr3_0069 | -
FAO182p_even_odd: Fatty acid oxidation | 7 Oxygen + 8 H2O + 8 CoA + 8 NAD+ + Octadecynoyl-CoA + NADPH → 7 H2O2 + 9 Acetyl-CoA + 7 H+ + 8 NADH + NADP | peroxisome | - | PAS_chr1-4_0538 or PAS_chr1-4_0663 or PAS_chr3_0975 or PAS_chr2-2_0267 or PAS_chr2-1_0776 | -
FAO182p_odd_odd: Fatty acid oxidation | 6 Oxygen + 8 H2O + 8 CoA + 8 NAD+ + Octadecynoyl-CoA → 6 H2O2 + 9 Acetyl-CoA + 8 H+ + 8 NADH | peroxisome | - | PAS_chr1-4_0538 or PAS_chr1-4_0663 or PAS_chr2-2_0267 or PAS_chr2-1_0776 | -
FAO141p_even: fatty acid oxidation | 6 Oxygen + 6 H2O + 6 CoA + 6 NAD+ + NADPH + Tetradecenoyl-CoA → 6 H2O2 + 7 Acetyl-CoA + 5 H+ + 6 NADH + NADP | peroxisome | - | PAS_chr1-4_0538 or PAS_chr1-4_0663 or PAS_chr3_0975 or PAS_chr2-2_0267 or PAS_chr2-1_0776 | -
FAO141p_odd: Fatty acid oxidation | 5 Oxygen + 6 H2O + 6 CoA + 6 NAD+ + Tetradecenoyl-CoA → 5 H2O2 + 7 Acetyl-CoA + 6 H+ + 6 NADH | peroxisome | - | PAS_chr1-4_0538 or PAS_chr1-4_0663 or PAS_chr2-2_0267 or PAS_chr2-1_0776 | -
FAO161p_even: Fatty acid oxidation | 7 Oxygen + 7 H2O + 7 CoA + 7 NAD+ + NADPH + Hexadecenoyl-CoA → 7 H2O2 + 8 Acetyl-CoA + 6 H+ + 7 NADH + NADP | peroxisome | - | PAS_chr1-4_0538 or PAS_chr1-4_0663 or PAS_chr3_0975 or PAS_chr2-2_0267 or PAS_chr2-1_0776 | -
FAO161p_odd: Fatty acid oxidation | 6 Oxygen + 7 H2O + 7 CoA + 7 NAD+ + Hexadecenoyl-CoA → 6 H2O2 + 8 Acetyl-CoA + 7 H+ + 7 NADH | peroxisome | - | PAS_chr1-4_0538 or PAS_chr1-4_0663 or PAS_chr2-2_0267 or PAS_chr2-1_0776 | -
FAO181p_even: Fatty acid oxidation | 8 Oxygen + 8 H2O + 8 CoA + 8 NAD+ + NADPH + Octadecenoyl-CoA → 8 H2O2 + 9 Acetyl-CoA + 7 H+ + 8 NADH + NADP | peroxisome | - | PAS_chr1-4_0538 or PAS_chr1-4_0663 or PAS_chr3_0975 or PAS_chr2-2_0267 or PAS_chr2-1_0776 | -
FAO181p_odd: Fatty acid oxidation | 7 Oxygen + 8 H2O + 8 CoA + 8 NAD+ + Octadecenoyl-CoA → 7 H2O2 + 9 Acetyl-CoA + 8 H+ + 8 NADH | peroxisome | - | PAS_chr1-4_0538 or PAS_chr1-4_0663 or PAS_chr2-2_0267 or PAS_chr2-1_0776 | -
HXDCALOR: Palmitaldehyde:NAD+ oxidoreductase | H2O + NAD+ + Hexadecanal → 2 H+ + NADH + Hexadecanoate | cytosol | 1.2.1.48 | PAS_chr1-4_0064 | -
FAOXC183806x: linolenoyl-CoA beta-oxidation | 2 Oxygen + 5 H2O + 5 CoA + 5 NAD+ + (9Z,12Z,15Z)-Octadecatrienoyl-CoA → 2 H2O2 + 5 Acetyl-CoA + 5 H+ + 5 NADH + Octanoyl-CoA | peroxisome | 1.14.19.1 | - | -
PTE9x: peroxisomal acyl-CoA thioesterase | H2O + Octanoyl-CoA → CoA + H+ + octanoate | peroxisome | - | PAS_chr2-1_0545 | -
ACOAO08p: Octanoyl-CoA:oxygen 2-oxidoreductase | Oxygen + Octanoyl-CoA → H2O2 + trans-Oct-2-enoyl-CoA | peroxisome | 1.3.3.6 | PAS_chr1-4_0538 | -
ECOAH3x: 3-hydroxyacyl-CoA dehydratase (3-hydroxyoctanoyl-CoA) | H2O + trans-Oct-2-enoyl-CoA → (S)-Hydroxyoctanoyl-CoA | peroxisome | 4.2.1.17 | PAS_chr2-1_0776 or PAS_chr4_0338 | -
HACD3x: 3-hydroxyacyl-CoA dehydrogenase (3-oxooctanoyl-CoA) | NAD+ + (S)-Hydroxyoctanoyl-CoA → H+ + NADH + 3-Oxooctanoyl-CoA | peroxisome | 1.1.1.35 | PAS_chr4_0368 or PAS_chr4_0988 | -
ACACT3rx: acetyl-CoA C-acyltransferase (hexanoyl-CoA) (r) | CoA + 3-Oxooctanoyl-CoA → Acetyl-CoA + Hexanoyl-CoA | peroxisome | 2.3.1.16 | PAS_chr2-1_0776 or PAS_chr1-3_0016 | -
ACOAO06p: Hexanoyl-CoA:(acceptor) 2,3-oxidoreductase | Oxygen + Hexanoyl-CoA → H2O2 + trans-Hex-2-enoyl-CoA | peroxisome | 1.3.3.6 | PAS_chr1-4_0538 | -
ECOAH2p: 3-hydroxyacyl-CoA dehydratase (3-hydroxyhexanoyl-CoA) | H2O + trans-Hex-2-enoyl-CoA → (S)-Hydroxyhexanoyl-CoA | peroxisome | 4.2.1.17 | PAS_chr2-1_0776 or PAS_chr4_0338 | -
HACD2x: 3-hydroxyacyl-CoA dehydrogenase (3-oxohexanoyl-CoA) | NAD+ + (S)-Hydroxyhexanoyl-CoA → H+ + NADH + 3-Oxohexanoyl-CoA | peroxisome | 1.1.1.35 | PAS_chr4_0368 or PAS_chr4_0988 | -
ACACT2rx: acetyl-CoA C-acyltransferase (butanoyl-CoA) (r) | CoA + 3-Oxohexanoyl-CoA → Acetyl-CoA + Butanoyl-CoA | peroxisome | 2.3.1.16 | PAS_chr2-2_0267 | -
ACOAO04p: Butanoyl-CoA:oxygen 2-oxidoreductase | Oxygen + Butanoyl-CoA → H2O2 + Crotonoyl-CoA | peroxisome | 1.3.3.6 | PAS_chr1-4_0538 | -
ECOAH1x: 3-hydroxyacyl-CoA dehydratase (3-hydroxybutanoyl-CoA) (perioxisome) | H2O + Crotonoyl-CoA → (S)-3-Hydroxybutanoyl-CoA | peroxisome | 4.2.1.17 | PAS_chr2-1_0776 or PAS_chr4_0338 | -
HACD1x: 3-hydroxyacyl-CoA dehydrogenase (acetoacetyl-CoA) (peroxisome) | NAD+ + (S)-3-Hydroxybutanoyl-CoA → Acetoacetyl-CoA + H+ + NADH | peroxisome | 1.1.1.35 | PAS_chr4_0368 or PAS_chr4_0988 | -
ECOAH12p: 3-hydroxyacyl-CoA dehydratase (3-hydroxyisobutyryl-CoA) (mitochondria) | H2O + trans-Tetracosa-2-enoyl-CoA → 3-Hydroxytetracosanoyl-CoA | peroxisome | 4.2.1.17 | PAS_chr4_0338 | -
HACDp24: (S)-3-Hydroxydocosanoyl-CoA:NAD+ oxidoreductase | NAD+ + 3-Hydroxytetracosanoyl-CoA → H+ + NADH + 3-oxotetracosanoyl-CoA | peroxisome | 1.1.1.35 | PAS_chr4_0368 or PAS_chr4_0988 | -
KATp24: Docosanoyl-CoA:acetyl-CoA C-acyltransferase | CoA + 3-oxotetracosanoyl-CoA → Acetyl-CoA + Docosanoyl-CoA | peroxisome | 2.3.1.16 | PAS_chr1-4_0538 | -
ACOAO22p: Docosanoyl-CoA[x]:oxygen 2-oxidoreductase | Oxygen + Docosanoyl-CoA → H2O2 + trans-Docosa-2-enoyl-CoA | peroxisome | 1.3.3.6 | PAS_chr1-4_0538 | -
ECOAH10p: (S)-3-Hydroxydocosanoyl-CoA hydro-lyase | H2O + trans-Docosa-2-enoyl-CoA → 3-Hydroxydocosanoyl-CoA | peroxisome | 4.2.1.17 | PAS_chr4_0338 | -
HACDp22: (S)-3-Hydroxydocosanoyl-CoA:NAD+ oxidoreductase | NAD+ + 3-Hydroxydocosanoyl-CoA → H+ + NADH + 3-oxodocosanoyl-CoA | peroxisome | 1.1.1.35 | PAS_chr4_0368 or PAS_chr4_0988 | -
KATp22: Docosanoyl-CoA:acetyl-CoA C-acyltransferase | CoA + 3-oxodocosanoyl-CoA → Acetyl-CoA + Eicosanoyl-CoA | peroxisome | 2.3.1.16 | PAS_chr1-4_0538 | -
ACOAO20p: Eicosanoyl-CoA:oxygen 2-oxidoreductase | Oxygen + Eicosanoyl-CoA → H2O2 + trans-Eicosa-2-enoyl-CoA | peroxisome | 1.3.3.6 | PAS_chr1-4_0538 | -
ECOAH9p: (S)-3-Hydroxyeicosanoyl-CoA hydro-lyase | H2O + trans-Eicosa-2-enoyl-CoA → 3-Hydroxyeicosanoyl-CoA | peroxisome | 4.2.1.17 | PAS_chr4_0338 | -
HACDp20: (S)-3-Hydroxyeicosanoyl-CoA:NAD+ oxidoreductase | NAD+ + 3-Hydroxyeicosanoyl-CoA → H+ + NADH + 3-oxoicosanoyl-CoA | peroxisome | 1.1.1.35 | PAS_chr4_0368 or PAS_chr4_0988 | -
KATp20: Eicosanoyl-CoA:acetyl-CoA C-acyltransferase | CoA + 3-oxoicosanoyl-CoA → Acetyl-CoA + Stearoyl-CoA | peroxisome | 2.3.1.16 | PAS_chr1-4_0538 | -
PTE8x: peroxisomal acyl-CoA thioesterase | H2O + Stearoyl-CoA → CoA + H+ + octadecanoate | peroxisome | 3.1.2.2 | PAS_chr2-1_0545 | -
ACOAO8p: acyl-CoA oxidase (octadecanoyl-CoA), peroxisomal | Oxygen + Stearoyl-CoA → H2O2 + trans-Octadec-2-enoyl-CoA | peroxisome | 1.3.3.6 | PAS_chr1-4_0538 | -
ECOAH8p: 3-hydroxyacyl-CoA dehydratase (3-hydroxyoctadecanoyl-CoA), peroxisomal | (S)-3-Hydroxyoctadecanoyl-CoA ⇌ H2O + trans-Octadec-2-enoyl-CoA | peroxisome | 4.2.1.17 | PAS_chr2-1_0776 or PAS_chr4_0338 | -
ODCALOR: Octadecanal:NAD+ oxidoreductase | H2O + NAD+ + Octadecanal ⇌ 2 H+ + NADH + octadecanoate | cytosol | 1.2.1.48 | PAS_chr1-4_0064 | -
ACOAO9p: acyl-CoA oxidase (hexacanoyl-CoA), peroxisomal | Oxygen + Hexacosanoyl-CoA → H2O2 + trans-hexacosa-2-enoyl-CoA | peroxisome | 1.3.3.6 | PAS_chr1-4_0538 | -
ECOAH11p: 3-hydroxyacyl-CoA dehydratase (3-hydroxyhexacosyl-CoA), peroxisomal | (S)-3-Hydroxyhexacosyl-CoA ⇌ H2O + trans-hexacosa-2-enoyl-CoA | peroxisome | 4.2.1.17 | PAS_chr2-1_0776 or PAS_chr4_0338 | -
ACACT4p: acetyl-CoA C-acetyltransferase (octanoyl-CoA), peroxisomal | CoA + 3-Oxodecanoyl-CoA → Acetyl-CoA + Octanoyl-CoA | peroxisome | 2.3.1.16 | PAS_chr2-2_0267 or PAS_chr2-1_0776 or PAS_chr1-3_0016 | -
ACACT5p: acetyl-CoA C-acyltransferase (decanoyl-CoA), peroxisomal | CoA + 3-Oxododecanoyl-CoA → Acetyl-CoA + Decanoyl-CoA | peroxisome | 2.3.1.16 | PAS_chr2-2_0267 or PAS_chr2-1_0776 or PAS_chr1-3_0016 | -
PTE10x: peroxisomal acyl-CoA thioesterase | H2O + Decanoyl-CoA → CoA + H+ + Decanoate | peroxisome | 3.1.2.2 | PAS_chr2-1_0545 | -
ACOAO4p: acyl-CoA oxidase (decanoyl-CoA), peroxisomal | Oxygen + Decanoyl-CoA → H2O2 + trans-Dec-2-enoyl-CoA | peroxisome | 1.3.3.6 | PAS_chr1-4_0538 | -
ECOAH4p: 3-hydroxyacyl-CoA dehydratase (3-hydroxydecanoyl-CoA), peroxisomal | (S)-3-Hydroxydecanoyl-CoA ⇌ H2O + trans-Dec-2-enoyl-CoA | peroxisome | 4.2.1.17 | PAS_chr2-1_0776 or PAS_chr4_0338 | -
ACACT6p: acetyl-CoA C-acetyltransferase (dodecanoyl), peroxisomal | CoA + 3-Oxotetradecanoyl-CoA → Acetyl-CoA + Dodecanoyl-CoA | peroxisome | 2.3.1.16 | PAS_chr2-2_0267 or PAS_chr2-1_0776 or PAS_chr1-3_0016 | -
PTE11x: peroxisomal acyl-CoA thioesterase | H2O + Dodecanoyl-CoA → CoA + H+ + Dodecanoate | peroxisome | 3.1.2.2 | PAS_chr2-1_0545 | -
ACOAO5p: acyl-CoA oxidase (dodecanoyl-CoA), peroxisomal | Oxygen + Dodecanoyl-CoA → H2O2 + trans-Dodec-2-enoyl-CoA | peroxisome | 1.3.3.6 | PAS_chr1-4_0538 | -
ECOAH5p: 3-hydroxyacyl-CoA dehydratase (3-hydroxydodecanoyl-CoA), peroxisomal | (S)-3-Hydroxydodecanoyl-CoA ⇌ H2O + trans-Dodec-2-enoyl-CoA | peroxisome | 4.2.1.17 | PAS_chr2-1_0776 or PAS_chr4_0338 | -
ACACT7p: acetyl-CoA acyltransferase (tetradecanoyl-CoA), peroxisomal | CoA + 3-Oxohexadecanoyl-CoA → Acetyl-CoA + Tetradecanoyl-CoA | peroxisome | 2.3.1.16 | PAS_chr2-2_0267 or PAS_chr2-1_0776 or PAS_chr1-3_0016 | -
PTE7x: peroxisomal acyl-CoA thioesterase | H2O + Tetradecanoyl-CoA → CoA + H+ + tetradecanoate | peroxisome | 3.1.2.2 | PAS_chr2-1_0545 | -
ACOAO6p: acyl-CpA oxidase (tetradecanoyl-CoA), peroxisomal | Oxygen + Tetradecanoyl-CoA → H2O2 + trans-Tetradec-2-enoyl-CoA | peroxisome | 1.3.3.6 | PAS_chr1-4_0538 | -
ECOAH6p: 3-hydroxyacyl-CoA dehydratase (3-hydroxytetradecanoyl-CoA), peroxisomal | (S)-3-Hydroxytetradecanoyl-CoA ⇌ H2O + trans-Tetradec-2-enoyl-CoA | peroxisome | 4.2.1.17 | PAS_chr2-1_0776 or PAS_chr4_0338 | -
ACACT8p: acetyl-CoA acyltransferase (hexadecanoyl-CoA), peroxisomal | CoA + 3-Oxooctadecanoyl-CoA → Acetyl-CoA + Palmitoyl-CoA | peroxisome | 2.3.1.16 | PAS_chr2-2_0267 or PAS_chr2-1_0776 or PAS_chr1-3_0016 | -
PTE2x: peroxisomal acyl-CoA thioesterase | H2O + Palmitoyl-CoA → CoA + H+ + Hexadecanoate | peroxisome | 3.1.2.2, 3.1.2.22 | PAS_chr2-1_0545 | -
ACOAO7p: acyl-CoA oxidase (hexadecanoyl-CoA), peroxisomal | Oxygen + Palmitoyl-CoA → H2O2 + trans-Hexadec-2-enoyl-CoA | peroxisome | 1.3.3.6 | PAS_chr1-4_0538 | -
ECOAH7p: 3-hydroxyacyl-CoA dehydratase (3-hydroxyhexadecanoyl-CoA), peroxisomal | (S)-3-Hydroxyhexadecanoyl-CoA ⇌ H2O + trans-Hexadec-2-enoyl-CoA | peroxisome | 4.2.1.17 | PAS_chr2-1_0776 or PAS_chr4_0338 | -
HACD10p: 3-hydroxyacyl-CoA dehydrogenase (3-oxohexacosyl-CoA), peroxisomal | NAD+ + (S)-3-Hydroxyhexacosyl-CoA ⇌ H+ + NADH + 3-Oxohexacosyl-CoA | peroxisome | 1.1.1.35 | PAS_chr4_0368 or PAS_chr4_0988 or PAS_chr2-1_0776 | -
ACACT9p: acetyl-CoA acyltransferase (tetracosanoyl-CoA), peroxisomal | CoA + 3-Oxohexacosyl-CoA → Acetyl-CoA + Tetracosanoyl-CoA | peroxisome | 2.3.1.16 | PAS_chr2-2_0267 or PAS_chr2-1_0776 or PAS_chr1-3_0016 | -
PTE12x: peroxisomal acyl-CoA thioesterase | H2O + Tetracosanoyl-CoA → CoA + H+ + tetracosanoate | peroxisome | - | PAS_chr2-1_0545 | -
HACD4p: 3-hydroxyacyl-CoA dehydrogenase (3-oxodecanoyl-CoA), peroxisomal | H+ + NADH + 3-Oxodecanoyl-CoA ⇌ NAD+ + (S)-3-Hydroxydecanoyl-CoA | peroxisome | 1.1.1.35 | PAS_chr4_0368 or PAS_chr4_0988 or PAS_chr2-1_0776 | -
HACD5p: 3-hydroxyacyl-CoA dehydrogenase (3-oxodecanoyl-CoA), peroxisomal | H+ + NADH + 3-Oxododecanoyl-CoA ⇌ NAD+ + (S)-3-Hydroxydodecanoyl-CoA | peroxisome | 1.1.1.35 | PAS_chr4_0368 or PAS_chr4_0988 or PAS_chr2-1_0776 | -
HACD6p: 3-Hydroxyacyl-CoA dehydrogenase (3-oxotetradecanoyl-CoA), peroxisomal | H+ + NADH + 3-Oxotetradecanoyl-CoA ⇌ NAD+ + (S)-3-Hydroxytetradecanoyl-CoA | peroxisome | 1.1.1.35 | PAS_chr4_0368 or PAS_chr4_0988 or PAS_chr2-1_0776 | -
HACD7p: 3-hydroxyacyl-CoA dehydrogenase (3-oxohexadecanoyl-CoA), peroxisomal | H+ + NADH + 3-Oxohexadecanoyl-CoA ⇌ NAD+ + (S)-3-Hydroxyhexadecanoyl-CoA | peroxisome | 1.1.1.35 | PAS_chr4_0368 or PAS_chr4_0988 or PAS_chr2-1_0776 | -
HACD8p: 3-hydroxyacyl-CoA dehydrogenase (3-oxooctadecanoyl-CoA), peroxisomal | H+ + NADH + 3-Oxooctadecanoyl-CoA ⇌ NAD+ + (S)-3-Hydroxyoctadecanoyl-CoA | peroxisome | 1.1.1.35 | PAS_chr4_0368 or PAS_chr4_0988 or PAS_chr2-1_0776 | -

Genes: PAS_chr2-1_0072, PAS_chr1-4_0538, PAS_chr1-4_0663, PAS_chr3_0975, PAS_chr2-2_0267, PAS_chr2-1_0776, PAS_chr2-1_0545, PAS_chr1-3_0016, PAS_chr4_0338, PAS_chr4_0368, PAS_chr4_0988, PAS_chr1-4_0064, PAS_chr3_0069